A KEGG organism pathway
Organism: Neisseria meningitidis H44/76 (serogroup B) (Prokaryotes > Bacteria > Betaproteobacteria > Neisseria)
The steps and any description are KEGG's general ones. This genome's genes are matched to them by orthology.

Reaction sequence 1
1) Acetyl-CoA + Oxaloacetate <=> Citrate. Citrate + CoA <=> Acetyl-CoA + H2O + Oxaloacetate (R00351, EC 2.3.3.1, 2.3.3.5). Catalysed by citrate synthase: gltA (NMBH4476_1219); 2-methylcitrate synthase: NMBH4476_0424.
2) Citrate <=> Isocitrate. Citrate <=> cis-Aconitate + H2O (R01325, EC 4.2.1.3). Catalysed by aconitate hydratase 2 / 2-methylisocitrate dehydratase: acnB (NMBH4476_0659). Then: Isocitrate <=> cis-Aconitate + H2O (R01900, EC 4.2.1.3). Catalysed by aconitate hydratase 2 / 2-methylisocitrate dehydratase: acnB. Alternatively: Citrate <=> Isocitrate (R01324, EC 4.2.1.3). Catalysed by aconitate hydratase 2 / 2-methylisocitrate dehydratase: acnB.
3) Isocitrate => 2-Oxoglutarate. Isocitrate + NADP+ <=> Oxalosuccinate + NADPH + H+ (R01899, EC 1.1.1.42). Catalysed by isocitrate dehydrogenase: NMBH4476_1251. Then: Oxalosuccinate <=> 2-Oxoglutarate + CO2 (R00268, EC 1.1.1.42). Catalysed by isocitrate dehydrogenase: NMBH4476_1251. Alternatively: Isocitrate + NADP+ <=> 2-Oxoglutarate + CO2 + NADPH + H+ (R00267, EC 1.1.1.42). Catalysed by isocitrate dehydrogenase: NMBH4476_1251.
4) 2-Oxoglutarate + Enzyme N6-(lipoyl)lysine => [Dihydrolipoyllysine-residue succinyltransferase] S-succinyldihydrolipoyllysine. 2-Oxoglutarate + Thiamin diphosphate <=> 3-Carboxy-1-hydroxypropyl-ThPP + CO2 (R00621, EC 1.2.4.2). Catalysed by 2-oxoglutarate dehydrogenase E1 component: sucA (NMBH4476_1218). Then: 3-Carboxy-1-hydroxypropyl-ThPP + Enzyme N6-(lipoyl)lysine <=> [Dihydrolipoyllysine-residue succinyltransferase] S-succinyldihydrolipoyllysine + Thiamin diphosphate (R03316, EC 1.2.4.2). Catalysed by 2-oxoglutarate dehydrogenase E1 component: sucA. Alternatively: 2-Oxoglutarate + Enzyme N6-(lipoyl)lysine <=> [Dihydrolipoyllysine-residue succinyltransferase] S-succinyldihydrolipoyllysine + CO2 (R01700, EC 1.2.4.2). Catalysed by 2-oxoglutarate dehydrogenase E1 component: sucA.
5) [Dihydrolipoyllysine-residue succinyltransferase] S-succinyldihydrolipoyllysine <=> Succinyl-CoA + Enzyme N6-(dihydrolipoyl)lysine. Succinyl-CoA + Enzyme N6-(dihydrolipoyl)lysine <=> CoA + [Dihydrolipoyllysine-residue succinyltransferase] S-succinyldihydrolipoyllysine (R02570, EC 2.3.1.61). Catalysed by 2-oxoglutarate dehydrogenase E2 component (dihydrolipoamide succinyltransferase): sucB (NMBH4476_1217).
6) Enzyme N6-(dihydrolipoyl)lysine <=> Enzyme N6-(lipoyl)lysine. Enzyme N6-(dihydrolipoyl)lysine + NAD+ <=> Enzyme N6-(lipoyl)lysine + NADH + H+ (R07618, EC 1.8.1.4). Catalysed by dihydrolipoyl dehydrogenase: NMBH4476_0875, NMBH4476_1216, NMBH4476_1225.
7) Succinyl-CoA <=> Succinate. ATP + Succinate + CoA <=> ADP + Orthophosphate + Succinyl-CoA (R00405, EC 6.2.1.5). Catalysed by succinyl-CoA synthetase alpha subunit: NMBH4476_1213; succinyl-CoA synthetase beta subunit: NMBH4476_1214.
8) Succinate <=> Fumarate. Quinone + Succinate <=> Hydroquinone + Fumarate (R02164, EC 1.3.5.1). Catalysed by succinate dehydrogenase flavoprotein subunit: sdhA (NMBH4476_1222); succinate dehydrogenase iron-sulfur subunit: NMBH4476_1221; succinate dehydrogenase cytochrome b subunit: sdhC (NMBH4476_1224); succinate dehydrogenase membrane anchor subunit: sdhD (NMBH4476_1223).
9) Fumarate <=> (S)-Malate. (S)-Malate <=> Fumarate + H2O (R01082, EC 4.2.1.2). Catalysed by fumarate hydratase, class I: NMBH4476_0614; fumarate hydratase, class II: fumC (NMBH4476_0762).
10) (S)-Malate => Oxaloacetate. (S)-Malate + Quinone <=> Oxaloacetate + Hydroquinone (R00361, EC 1.1.5.4). Catalysed by malate dehydrogenase (quinone): mqo (NMBH4476_2042).

Reaction sequence 2
1) Pyruvate + Thiamin diphosphate => 2-(alpha-Hydroxyethyl)thiamine diphosphate. Pyruvate + Thiamin diphosphate <=> 2-(alpha-Hydroxyethyl)thiamine diphosphate + CO2 (R00014, EC 1.2.4.1). Catalysed by pyruvate dehydrogenase E1 component: aceE (NMBH4476_0877).
2) 2-(alpha-Hydroxyethyl)thiamine diphosphate + Enzyme N6-(lipoyl)lysine <=> [Dihydrolipoyllysine-residue acetyltransferase] S-acetyldihydrolipoyllysine + Thiamin diphosphate (R03270, EC 1.2.4.1). Catalysed by pyruvate dehydrogenase E1 component: aceE.
3) [Dihydrolipoyllysine-residue acetyltransferase] S-acetyldihydrolipoyllysine <=> Acetyl-CoA + Enzyme N6-(dihydrolipoyl)lysine. Acetyl-CoA + Enzyme N6-(dihydrolipoyl)lysine <=> CoA + [Dihydrolipoyllysine-residue acetyltransferase] S-acetyldihydrolipoyllysine (R02569, EC 2.3.1.12). Catalysed by pyruvate dehydrogenase E2 component (dihydrolipoyllysine-residue acetyltransferase): aceF (NMBH4476_0876).
* Alternative to steps 1-3: Pyruvate => Acetyl-CoA. Pyruvate + CoA + NAD+ <=> Acetyl-CoA + CO2 + NADH + H+ (R00209, EC 1.2.1.104). Catalysed by pyruvate dehydrogenase E1 component: aceE; dihydrolipoyl dehydrogenase: NMBH4476_0875, NMBH4476_1216, NMBH4476_1225; pyruvate dehydrogenase E2 component (dihydrolipoyllysine-residue acetyltransferase): aceF.
4) Enzyme N6-(dihydrolipoyl)lysine <=> Enzyme N6-(lipoyl)lysine. Reaction R07618 (NMBH4476_0875, NMBH4476_1216, NMBH4476_1225), as in step 6 of reaction sequence 1.

The pathway described above: Citrate cycle (TCA cycle) - Neisseria meningitidis H44/76 (serogroup B)
KEGG pathway nmh00020
Class: Metabolism > Carbohydrate metabolism

Modules complete in this genome
* Citrate cycle, first carbon oxidation, oxaloacetate => 2-oxoglutarate (M00010)
* Citrate cycle, second carbon oxidation, 2-oxoglutarate => oxaloacetate (M00011)
* Citrate cycle (TCA cycle, Krebs cycle) (M00009)
* Pyruvate oxidation, pyruvate => acetyl-CoA (M00307)
* Methylcitrate cycle (M00982)
